Cardiolipin Biosynthesis CL(a-13:0/22:0/i-22:0/24:0) (SMP0339705)

Organism: Mus musculus
Category: Metabolite Pathway / Metabolic

Description:
Cardiolipin (CL) is an important component of the inner mitochondrial membrane where it constitutes about 20% of the total lipid composition. It is essential for the optimal function of numerous enzymes that are involved in mitochondrial energy metabolism (Wikipedia). Cardiolipin biosynthesis occurs mainly in the mitochondria, but there also exists an alternative synthesis route for CDP-diacylglycerol that takes place in the endoplasmic reticulum. This second route may supplement this pathway. All membrane-localized enzymes are coloured dark green in the image. First, dihydroxyacetone phosphate (or glycerone phosphate) from glycolysis is used by the cytosolic enzyme glycerol-3-phosphate dehydrogenase [NAD(+)] to synthesize sn-glycerol 3-phosphate. Second, the mitochondrial outer membrane enzyme glycerol-3-phosphate acyltransferase esterifies an acyl-group to the sn-1 position of sn-glycerol 3-phosphate to form 1-acyl-sn-glycerol 3-phosphate (lysophosphatidic acid or LPA). Third, the enzyme 1-acyl-sn-glycerol-3-phosphate acyltransferase converts LPA into phosphatidic acid (PA or 1,2-diacyl-sn-glycerol 3-phosphate) by esterifying an acyl-group to the sn-2 position of the glycerol backbone. PA is then transferred to the inner mitochondrial membrane to continue cardiolipin synthesis. Fourth, magnesium-dependent phosphatidate cytidylyltransferase catalyzes the conversion of PA into CDP-diacylglycerol. Fifth, CDP-diacylglycerol--glycerol-3-phosphate 3-phosphatidyltransferase synthesizes phosphatidylglycerophosphate (PGP). Sixth, phosphatidylglycerophosphatase and protein-tyrosine phosphatase dephosphorylates PGP to form phosphatidylglycerol (PG). Last, cardiolipin synthase catalyzes the synthesis of cardiolipin by transferring a phosphatidyl group from a second CDP-diacylglycerol to PG. It requires a divalent metal cation cofactor.

Reactions among these elements:
1. Dihydroxyacetone phosphate + NADH => Glycerol 3-phosphate + NAD; catalysed by Glycerol-3-phosphate dehydrogenase [NAD(+)], cytoplasmic (Gpd1)
2. Anteisotridecanoyl-CoA + Glycerol 3-phosphate => Coenzyme A + LysoPA(a-13:0/0:0); catalysed by Glycerol-3-phosphate acyltransferase

Proteins:
Glycerol-3-phosphate dehydrogenase [NAD(+)], cytoplasmic (Gpd1, P13707); Glycerol-3-phosphate dehydrogenase [NAD(+)], cytoplasmic (Gpd1, Q5DTS5); 1-Acyl-sn-glycerol-3-phosphate acyltransferase epsilon (Agpat5, Q9D1E8); 1-acyl-sn-glycerol-3-phosphate acyltransferase epsilon (Agpat5, Q8CGN6); Phosphatidate cytidylyltransferase 2 (Cds2, Q99L43); Phosphatidate cytidylyltransferase 2 (Cds2, Q6NSU1); CDP-diacylglycerol--glycerol-3-phosphate 3-phosphatidyltransferase, mitochondrial (Pgs1, Q8BHF7); CDP-diacylglycerol--glycerol-3-phosphate 3-phosphatidyltransferase, mitochondrial (Pgs1, Q8R4R7); Phosphatidylglycerophosphatase and protein-tyrosine phosphatase 1 (Ptpmt1, Q66GT5); Phosphatidylglycerophosphatase and protein-tyrosine phosphatase 1 (Ptpmt1, Q9D622); Glycerol-3-phosphate acyltransferase; Cardiolipin synthase

Genes in the diagram:
Gpam, Crls1

Metabolites:
Anteisotridecanoyl-CoA; Coenzyme A; Cytidine monophosphate; Cytidine triphosphate; Dihydroxyacetone phosphate; Docosanoyl-CoA; Glycerol 3-phosphate; Hydrogen Ion; LysoPA(a-13:0/0:0); NAD; NADH; PG(16:0/16:0); Phosphate; Pyrophosphate; Water

References:
PMID 3027100, PMID 3755721, PMID 3015943, PMID 1721057, PMID 16682971, PMID 16141072